1496.3126.PATRIC.KEGGprot.bhi (csbl/cdifficile_diet_interactions), a genome-scale metabolic model of an organism or community that the file does not name: subsystems with one or two reactions
The model file names no subsystems; reactions are grouped by the subsystem or pathway that their identifiers have in BiGG, VMH, KEGG or MetaCyc, so a group may be only a fragment of its pathway.
Gene identifiers with a prefix, such as cdc:CD196_2517, appear to be sequence matches in KEGG and can belong to other species.

Fatty acid elongation
- Butyryl-CoA + Acetyl-CoA <=> 3-Oxohexanoyl-CoA + CoA in the cytosol. Acetyl-Coa C-Acyltransferase, Putative / 3-Ketoacyl-Coa Thiolase, Putative (EC 2.3.1.16, 2.3.1.9), encoded by cdc:CD196_2517 or cdf:CD630_10590 or cdc:CD196_2758.
- H2O + Palmitoyl-CoA => CoA + H+ + Palmitate in the cytosol. Palmitoyl-Coa Deacylase (EC 3.1.2.2, 3.1.2.22), encoded by hhy:Halhy_3688 or rst:ATY39_10555.

pyruvate fermentation to acetate and lactate I
- NAD + CoA + Pyruvate <=> NADH + CO2 + Acetyl-CoA in the cytosol. Pyruvate Dehydrogenase (EC 1.2.1.-, 1.2.1.M10, 1.2.4.1), encoded by cdc:CD196_0039 or lhf:JCM16775_0837 or cdc:CD196_0040 or cdc:CD196_0669 or lgo:JCM16774_1759.

trehalose degradation I (low osmolarity)
- H2O + Trehalose 6-phosphate <=> beta-D-Glucose + beta-D-Glucose 6-phosphate in the cytosol. R06113 (EC 3.2.1.122, 3.2.1.93), encoded by cdf:CD630_08640 or cdc:CD196_2847 or cdc:CD196_2354 or elp:P12B_c3817 or cdc:CD196_2883 or pdc:CDIF630_01494.

molybdenum cofactor biosynthesis
- Molybdopterin + ATP <=> 5'-O-{[({[(5aR,8R,9aR)-2-amino-4-oxo-6-sulfanyl-7-sulfido-3,5,5a,8,9a,10-hexahydro-4H-pyrano[3,2-g]pteridin-8-yl]methoxy}phosphinato)oxy]phosphinato}adenosine + PPi in the cytosol. ATP:molybdopterin adenylyltransferase (EC 2.7.7.75), encoded by pdc:CDIF630_01900 or psub:Pelsub_P1356.
- Molybdate + H+ + 5'-O-{[({[(5aR,8R,9aR)-2-amino-4-oxo-6-sulfanyl-7-sulfido-3,5,5a,8,9a,10-hexahydro-4H-pyrano[3,2-g]pteridin-8-yl]methoxy}phosphinato)oxy]phosphinato}adenosine <=> Mo-molybdopterin + H2O + AMP in the cytosol. Adenylyl-Molybdopterin:Molybdate Molybdate Transferase (Amp-Forming) (EC 2.10.1.1), encoded by iva:Isova_2221 or cdc:CD196_0962 or dde:Dde_3228 or aai:AARI_04680 or vsh:BSZ05_14525 or lxl:KDY119_02433.

dTDP-3-acetamido-alpha-D-fucose biosynthesis
- dTDP-4-oxo-6-deoxy-D-glucose <=> TDP-3-keto-6-deoxy--alphaD-galactose in the cytosol. Dtdp-4-Dehydro-6-Deoxy-Alpha-D-Glucopyranose:Dtdp-3-Dehydro-6-Deoxy-Alpha-D-Galactopyranose Isomerase (EC 5.3.2.3), encoded by ag:AAS55720.
- dTDP-3-amino-3,6-dideoxy-alpha-D-galactopyranose + 2-Oxoglutarate <=> TDP-3-keto-6-deoxy--alphaD-galactose + L-Glutamate in the cytosol. Dtdp-3-Amino-3,6-Dideoxy-Alpha-D-Galactopyranose:2-Oxoglutarate Aminotransferase (EC 2.6.1.90), encoded by ag:AAS55722.

Naphthalene degradation
- (2-Naphthyl)methanol + NAD <=> 2-Naphthaldehyde + NADH + H+ in the cytosol. Alcohol:Nad+ Oxidoreductase (EC 1.1.1.1), encoded by cdc:CD196_2753 or cdc:CD196_0353 or pfu:PF0075 or toc:Toce_0214 or pdc:CDIF630_03291.
- 1-Naphthalenemethanol + NAD <=> 1-Naphthaldehyde + NADH + H+ in the cytosol. 1-Hydroxymethylnaphthalene:Nad+ Oxidoreductase (EC 1.1.1.1), encoded by cdc:CD196_2753 or cdc:CD196_0353 or pfu:PF0075 or toc:Toce_0214 or pdc:CDIF630_03291.

Biosynthesis of ansamycins
- Aminofructose 6-phosphate + ribose-5-phosphate <=> Iminoerythrose 4-phosphate + Sedoheptulose7-phosphate in the cytosol. 1-deoxy-1-imino-D-erythrose 4-phosphate synthase (EC 2.2.1.1), encoded by cdf:CD630_23220 or cdf:CD630_34590 or apv:Apar_0129 or cdf:CD630_34600 or rfa:A3L23_04943 or cdf:CD630_23210.

Carbon fixation in photosynthetic organisms
- D-fructose-6-phosphate + Glyceraldehyde3-phosphate <=> D-Erythrose4-phosphate + D-Xylulose5-phosphate in the cytosol. Transketolase, Putative (EC 2.2.1.1), encoded by cdf:CD630_23220 or cdf:CD630_34590 or apv:Apar_0129 or cdf:CD630_34600 or rfa:A3L23_04943 or cdf:CD630_23210.
- Glycerone-phosphate + D-Erythrose4-phosphate <=> Sedoheptulose 1,7-bisphosphate in the cytosol. Sedoheptulose 1,7-Bisphosphate D-Glyceraldehyde-3-Phosphate-Lyase (EC 4.1.2.-, 4.1.2.13), encoded by cdc:CD196_0388 or cdc:CD196_2932.

citrate lyase activation
- Dephospho-CoA + ATP <=> 2'-(5''-triphosphoribosyl)-3'-dephospho-CoA + Adenine in the cytosol. Atp:3'-Dephospho-Coa 5-Triphosphoribosyltransferase (EC 2.4.2.52, 2.7.8.25), encoded by auh:AWM75_07060.

Sphingolipid metabolism
- Sulfatide + H2O <=> Sulfate + Cerebroside + H+ in the cytosol. Sulfatide sulfohydrolase (EC 3.1.6.1, 3.1.6.8), encoded by vir:X953_15095.
- Cerebroside + 5-acetamido-3,5-dideoxy-D-glycero-beta-D-galacto-non-2-ulopyranosonate <=> GM4 + H2O in the cytosol. Acylneuraminyl hydrolase (EC 3.2.1.18), encoded by tpyo:X956_00875.

Steroid hormone biosynthesis
- Estrone 3-sulfate + H2O => Estrone + Sulfate + H+ in the cytosol. Estrone 3-sulfate sulfohydrolase (EC 3.1.6.1, 3.1.6.2), encoded by vir:X953_15095.

Butirosin and neomycin biosynthesis
- NAD + FMNH2 <=> NADH + FMN + H+ in the cytosol. FMNH2:NAD+ oxidoreductase (EC 1.5.1.-, 1.5.1.29, 1.5.1.39), encoded by fpa:FPR_06350 or bay:RBAM_004110 or mpi:Mpet_2012.
- NADPH + FMN + H+ <=> NADP + FMNH2 in the cytosol. FMN reductase (EC 1.5.1.-, 1.5.1.29, 1.5.1.38), encoded by fpa:FPR_06350 or bay:RBAM_004110 or mpi:Mpet_2012 or bmur:ABE28_013650.

Caprolactam degradation
- N-Cyclohexylformamide + H+ <=> Cyclohexyl isocyanide + H2O in the cytosol. N-cyclohexylformamide hydro-lyase (EC 4.2.1.103), encoded by sip:N597_07555 or mey:TM49_15320.
- 2-Oxepanone + H2O => 6-Hydroxyhexanoate + H+ in the cytosol. epsilon-Caprolactone lactonohydrolase (EC 3.1.1.-, 3.1.1.17), encoded by kphy:AOZ06_24390 or lmoi:VV02_16325.

Xylene degradation
- 2-Hydroxy-5-methyl-cis,cis-muconic semialdehyde + H2O => 2-Hydroxy-cis-hex-2,4-dienoate + Formate + H+ in the cytosol. 2-Hydroxy-5-methyl-cis,cis-muconic-semialdehyde formylhydrolase (EC 3.7.1.9), encoded by pnp:IJ22_48610.

cyanate degradation
- H2CO3 + H+ <=> H2O + CO2 in the cytosol. Carbonic acid hydro-lyase (EC 4.2.1.1), encoded by cdf:CD630_22130 or aza:AZKH_0511.

Ether lipid metabolism
- Plasmenylethanolamine + H2O <=> 2-Acyl-1-(1-alkenyl)-sn-glycero-3-phosphate + H+ + Aminoethanol in the cytosol. R07385 (EC 3.1.4.4), encoded by dex:HWD60_04795.

enterobacterial common antigen biosynthesis
- UDP-N-acetylglucosamine + Undecaprenylphosphate <=> Undecaprenyl diphospho N-acetyl-glucosamine + UMP in the cytosol. Udp-N-Acetyl-D-Glucosamine:Undecaprenyl-Phosphate N-Acetyl-D-Glucosamine Phosphotransferase (EC 2.7.8.33), encoded by pdc:CDIF630_01367.

N-Glycan biosynthesis
- Dolichyl phosphate + H+ + GDP-mannose <=> Dolichyl phosphate D-mannose + GDP in the cytosol. GDPmannose:dolichyl-phosphate O-beta-D-mannosyltransferase (EC 2.4.1.83), encoded by hals:D7D81_14135 or clg:Calag_0379.

Inositol phosphate metabolism
- (+)-chiro-inositol + NAD <=> (2R,3R,4S,5S,6R)-2,3,4,5,6-pentahydroxycyclohexanone + NADH + H+ in the cytosol. D-Chiro-Inositol:Nad+ Oxidoreductase (EC 1.1.1.18, 1.1.1.369), encoded by str:Sterm_4008 or phy:AJ81_08215.
- scyllo-Inositol + NADP <=> NADPH + H+ + 2-Inosose in the cytosol. scyllo-inositol:NADP+ oxidoreductase (EC 1.1.1.-, 1.1.1.371), encoded by cdc:CD196_2699.

Biosynthesis of siderophore group nonribosomal peptides
- Isochorismate + H2O <=> 2,3-Dihydroxy-2,3-dihydrobenzoate + Pyruvate in the cytosol. Isochorismate pyruvate-hydrolase (EC 3.3.2.1), encoded by thp:BG95_01290.

Biosynthesis of vancomycin group antibiotics
- (S)-4-Hydroxymandelate + FMN <=> 4-Hydroxybenzoylformate + FMNH2 in the cytosol. rxn04482, encoded by cdc:CD196_1125 or cdc:CD196_2228.

vancomycin resistance I
- ATP + D-Alanine + D-Lactate <=> (2R)-2-(D-Alanyloxy)propanoic acid + ADP + Phosphate in the cytosol. D-Alanine:(R)-Lactate Ligase (Adp-Forming) (EC 6.1.2.1), encoded by efa:EF2294.

Tropane, piperidine and pyridine alkaloid biosynthesis
- (E)-Cinnamoyl-CoA + PLCT <=> (R)-Phenyllactyl-CoA + H+ + (E)-Cinnamate in the cytosol. (E)-cinnamoyl-CoA:(R)-phenyllactate CoA-transferase (EC 2.8.3.17), encoded by piv:NCTC13079_00074 or cby:CLM_3725.

superpathway of cytosolic glycolysis (plants), pyruvate dehydrogenase and TCA cycle
- NAD + CoA + 2-Oxoglutarate <=> NADH + CO2 + Succinyl-CoA in the cytosol. 2-Oxoglutarate dehydrogenase complex (EC 1.2.1.M9, 1.2.4.2, 1.8.1.4), encoded by cdc:CD196_0040 or cdc:CD196_0669.

glycerol degradation V
- Glycerone + Phosphoenolpyruvate => Pyruvate + Glycerone-phosphate in the cytosol. Phosphoenolpyruvate:glycerone phosphotransferase (EC 2.7.1.121), encoded by aua:M673_19535 or mant:BHD05_11420 or alf:CFBP5473_16445.

Biosynthesis of 12-, 14- and 16-membered macrolides
- dTDP-L-mycarose + Demethyllactenocin <=> Demethylmacrocin + dTDP in the cytosol. Dtdp-L-Mycarose:Demethyllactenocin 4'-O-Alpha-Mycarosyltransferase (EC 2.4.1.-), encoded by ag:AAD41824.

Phosphonate and phosphinate metabolism
- Ciliatine + Pyruvate <=> Phosphonoacetaldehyde + L-Alanine in the cytosol. (2-Aminoethyl)phosphonate:pyruvate aminotransferase (EC 2.6.1.37), encoded by cdc:CD196_0687.
- Phosphonoacetaldehyde + H2O => Phosphate + H+ + Acetaldehyde in the cytosol. 2-Phosphonoacetaldehyde phosphonohydrolase (EC 3.11.1.1), encoded by cdc:CD196_2693.

S-methyl-5'-thioadenosine degradation III
- H2O + H+ + 5-Methylthioadenosine <=> 5'-Deoxy-5'-methylthioinosine + NH3 in the cytosol. S-Methyl-5'-Thioadenosine Amidohydrolase (EC 3.5.4.31), encoded by cdc:CD196_2546 or abao:BEQ56_08585 or cdf:CD630_20820 or barc:AOA65_0527 or cdc:CD196_1953.

Metabolism of xenobiotics by cytochrome P450
- Chloral hydrate + NADH + H+ <=> Trichloroethanol + H2O + NAD in the cytosol. Trichloroethanol:NAD+ oxidoreductase (EC 1.1.1.1), encoded by pfu:PF0075 or toc:Toce_0214.

Retinol metabolism
- Retinol + NAD <=> Retinal + NADH + H+ in the cytosol. Retinol Dehydrogenase (EC 1.1.1.1, 1.1.1.105), encoded by pfu:PF0075 or toc:Toce_0214.

superpathway of (Kdo)2-lipid A biosynthesis
- D-Ribulose5-phosphate <=> D-Arabinose5-phosphate in the cytosol. D-Arabinose-5-Phosphate Aldose-Ketose-Isomerase (EC 5.3.1.13), encoded by ncb:C0V82_16690 or cdc:CD196_3443 or pdc:CDIF630_03312.

Geraniol degradation
- 3-Hydroxy-3-(4-methylpent-3-en-1-yl)glutaryl-CoA <=> 7-Methyl-3-oxo-6-octenoyl-CoA + Acetate in the cytosol. 3-Hydroxy-3-(4-Methylpent-3-En-1-Yl)Glutaryl-Coa Acetate-Lyase (7-Methyl-3-Oxooct-6-Enoyl-Coa-Forming) (EC 4.1.3.26, 4.1.3.4), encoded by cdc:CD196_0747.

Carotenoid biosynthesis
- Lycopene => gamma-Carotene in the cytosol. Lycopene Beta-Cyclase (EC 5.5.1.19), encoded by ava:Ava_4521.

Arachidonic acid metabolism
- 15(S)-HPETE + 2 GSH => Oxidized glutathione + 15(S)-HETE + H2O in the cytosol. Glutathione: 15-HPETE oxidoreductase (EC 1.11.1.9), encoded by hyh:D3Y59_01250.
- 5(S)-HPETE + 2 GSH => 5-HETE + H2O + Oxidized glutathione in the cytosol. Glutathione: 5-HPETE oxidoreductase (EC 1.11.1.9), encoded by hyh:D3Y59_01250.

acetyl-CoA fermentation to butanoate II
- 3-Hydroxybutanoyl-CoA + NADP <=> NADPH + H+ + Acetoacetyl-CoA in the cytosol. (S)-3-Hydroxybutanoyl-CoA:NADP+ oxidoreductase (EC 1.1.1.157, 1.1.1.36), encoded by cdf:CD630_10580.

Carbon fixation pathways in prokaryotes
- Corrinoid + H+ + 5-Methyltetrahydrofolate <=> Methylcorrinoid + Tetrahydrofolate in the cytosol. 5-Methyltetrahydrofolate:Corrinoid Co-Methyltransferase (EC 2.1.1.-, 2.1.1.258, 2.3.1.169), encoded by cdf:CD630_07270.
- Succinyl-CoA + L-Malate <=> Malyl-CoA + Succinate in the cytosol. Succinyl-Coa:Malate Coa-Transferase (EC 2.8.3.-, 2.8.3.22), encoded by cau:Caur_0178.

nylon-6 oligomer degradation
- N-(6-Aminohexanoyl)-6-aminohexanoate + H2O <=> 2 Epsilcapramine in the cytosol. N-(6-Aminohexanoyl)-6-aminohexanoate amidohydrolase (EC 3.5.1.46), encoded by arr:ARUE_c40930.

Aminoacyl-tRNA biosynthesis
- Glu-tRNA(Gln) + H2O + ATP + L-Glutamine <=> Gln-tRNA(Gln) + ADP + Phosphate + L-Glutamate + H+ in the cytosol. Glu-Trna(Gln):L-Glutamine Amido-Ligase(Adp-Forming) (EC 6.3.5.7), encoded by meth:MBMB1_0186.

C5-Branched dibasic acid metabolism
- S-Citramalate + Succinyl-CoA <=> L-Citramalyl-CoA + Succinate in the cytosol. Succinyl-CoA:citramalate CoA-transferase (EC 2.8.3.7), encoded by cau:Caur_0178.

Steroid degradation
- 1,4-Androstadiene-3,17-dione + NADH + O2 + H+ => 9alpha-Hydroxyandrosta-1,4-diene-3,17-dione + H2O + NAD in the cytosol. Androsta-1,4-Diene-3,17-Dione,Nadh:Oxygen Oxidoreductase (9Alpha-Hydroxylating) (EC 1.14.13.142), encoded by gmr:GmarT_59890.

L-methionine biosynthesis IV (archaea)
- 2 Reduced-ferredoxins + 3 H+ + H2S + L-Aspartate4-semialdehyde <=> 2 Oxidized-ferredoxins + H2O + Homocysteine in the cytosol. rxn41427_c (EC 2.8.1.m), no gene assigned.

nitrate reduction I (denitrification)
- Nitrite [extracellular] + Nitrate [extracellular] <=> Nitrate [cytosol] + Nitrite [cytosol]. Trans-Rxn0-239.Cp, no gene assigned.

poly(ribitol phosphate) wall teichoic acid biosynthesis I (B. subtilis)
- Undecaprenyl diphospho N-acetyl-glucosamine + UDP-N-acetyl-D-mannosamine <=> N-Acetyl-beta-D-mannosaminyl-1,4-N-acetyl-D- glucosaminyldiphosphoundecaprenol + UDP in the cytosol. Udp-N-Acetyl-D-Mannosamine:N-Acetyl-Beta-D-Glucosaminyldiphosphoundecaprenol Beta-1,4-N-Acetylmannosaminyltransferase (EC 2.4.1.187), no gene assigned.

L-lysine biosynthesis I
- Pyruvate + L-Aspartate4-semialdehyde => Dihydrodipicolinate + 2 H2O + H+ in the cytosol. L-Aspartate-4-Semialdehyde Hydro-Lyase (Adding Pyruvate And Cyclizing) (EC 4.2.1.52), no gene assigned.

oleoresin monoterpene volatiles biosynthesis
- Geranyldiphosphate => PPi + H+ + (-)-beta-Phellandrene in the cytosol. (-)-Beta-Phellandrene Synthase (EC 4.2.3.52), no gene assigned.

ATP biosynthesis
- H2O [extracellular] + ATP [cytosol] + 3 H+ [extracellular] <=> ADP [cytosol] + Phosphate [cytosol] + 4 H+ [cytosol]. Coupling Factors (F0, F1 And Cf1) (EC 3.6.3.14, 7.1.2.2), no gene assigned.

iron reduction and absorption
- 2 Fe2+ [extracellular] <=> 2 Fe2+ [cytosol]. RXN-9458.ce, no gene assigned.

mevalonate pathway II (archaea)
- 5-phosphomevalonate + H+ => H2O + CO2 + Isopentenyl phosphate in the cytosol. phosphomevalonate decarboxylase, no gene assigned.

assimilatory sulfate reduction II
- 3 H2O + H2S + 6 Oxidized-ferredoxins <=> 6 H+ + Sulfite + 6 Reduced-ferredoxins in the cytosol. SULFITE-REDUCTASE-FERREDOXIN-RXN (EC 1.8.7.1), no gene assigned.

4-aminophenol degradation
- H2O + H+ + p-Aminophenol <=> NH3 + Quinol in the cytosol. benzene-1,4-diol synthase (EC 3.5.4.-), no gene assigned.

1,3-propanediol biosynthesis (engineered)
- D-Glucose [extracellular] + H+ [extracellular] <=> D-Glucose [cytosol] + H+ [cytosol]. D-glucose transport in via proton symport, no gene assigned.